Cardiolipin Biosynthesis CL(13:0/18:0/i-19:0/i-19:0) (SMP0269952)

Organism: Mus musculus
Category: Metabolite Pathway / Metabolic

Description
Cardiolipin (CL) is an important component of the inner mitochondrial membrane where it constitutes about 20% of the total lipid composition. It is essential for the optimal function of numerous enzymes that are involved in mitochondrial energy metabolism (Wikipedia). Cardiolipin biosynthesis occurs mainly in the mitochondria, but there also exists an alternative synthesis route for CDP-diacylglycerol that takes place in the endoplasmic reticulum. This second route may supplement this pathway. All membrane-localized enzymes are coloured dark green in the image. First, dihydroxyacetone phosphate (or glycerone phosphate) from glycolysis is used by the cytosolic enzyme glycerol-3-phosphate dehydrogenase [NAD(+)] to synthesize sn-glycerol 3-phosphate. Second, the mitochondrial outer membrane enzyme glycerol-3-phosphate acyltransferase esterifies an acyl-group to the sn-1 position of sn-glycerol 3-phosphate to form 1-acyl-sn-glycerol 3-phosphate (lysophosphatidic acid or LPA). Third, the enzyme 1-acyl-sn-glycerol-3-phosphate acyltransferase converts LPA into phosphatidic acid (PA or 1,2-diacyl-sn-glycerol 3-phosphate) by esterifying an acyl-group to the sn-2 position of the glycerol backbone. PA is then transferred to the inner mitochondrial membrane to continue cardiolipin synthesis. Fourth, magnesium-dependent phosphatidate cytidylyltransferase catalyzes the conversion of PA into CDP-diacylglycerol. Fifth, CDP-diacylglycerol--glycerol-3-phosphate 3-phosphatidyltransferase synthesizes phosphatidylglycerophosphate (PGP). Sixth, phosphatidylglycerophosphatase and protein-tyrosine phosphatase dephosphorylates PGP to form phosphatidylglycerol (PG). Last, cardiolipin synthase catalyzes the synthesis of cardiolipin by transferring a phosphatidyl group from a second CDP-diacylglycerol to PG. It requires a divalent metal cation cofactor.

References
PMID 3027100, PMID 3755721, PMID 3015943, PMID 1721057, PMID 16682971, PMID 16141072